Glycerophospholipid metabolism in Wolbachia endosymbiont strain TRS of Brugia malayi
Subsystem of EMBL GEMs Wolbachia endosymbiont strain TRS of Brugia malayi, a genome-scale metabolic model of Wolbachia endosymbiont strain TRS of Brugia malayi. It holds 98 reactions and 10 genes.
The model file names no subsystems; reactions are grouped by the subsystem or pathway that their identifiers have in BiGG, VMH, KEGG or MetaCyc, so a group may be only a fragment of its pathway.

1. 2-acyl-glycerophospho-ethanolamine acyltransferase (n-C12:0) (2AGPEAT120)
   2-Acyl-sn-glycero-3-phosphoethanolamine (n-C12:0) + ATP + Dodecanoate (n-C12:0) => AMP + Phosphatidylethanolamine (didodecanoyl, n-C12:0) + Diphosphate  (cytosol)

2. 2-acyl-glycerophospho-ethanolamine acyltransferase (n-C18:1) (2AGPEAT181)
   2-Acyl-sn-glycero-3-phosphoethanolamine (n-C18:1) + ATP + Octadecenoate (n-C18:1) => AMP + Phosphatidylethanolamine (dioctadec-11-enoyl, n-C18:1) + Diphosphate  (cytosol)

3. 2-acyl-glycerophospho-glycerol acyltransferase (n-C18:1) (2AGPGAT181)
   2-Acyl-sn-glycero-3-phosphoglycerol (n-C18:1) + ATP + Octadecenoate (n-C18:1) => AMP + Phosphatidylglycerol (dioctadec-11-enoyl, n-C18:1) + Diphosphate  (cytosol)

4. Acyl-(acyl carrier protein):phosphate acyltransferase (C12:0) (ACPPAT120)
   Dodecanoyl-ACP (n-C12:0ACP) + H+ + Phosphate => Acyl carrier protein + Dodecanoly-phosphate (n-C12:0)  (cytosol)
   Genes: WP_011256813.1 and WP_011256935.1

5. Acyl-phosphate:glycerol-3-phosphate acyltransferase (C12:0) (APG3PAT120)
   Dodecanoly-phosphate (n-C12:0) + Glycerol 3-phosphate => 1-dodecanoyl-sn-glycerol 3-phosphate + H+ + Phosphate  (cytosol)
   Genes: WP_011256621.1

6. 1-tetradecanoyl-sn-glycerol 3-phosphate O-acyltransferase (n-C12:0) (AGPAT120), EC 2.3.1.51
   1-dodecanoyl-sn-glycerol 3-phosphate + Dodecanoyl-ACP (n-C12:0ACP) => Acyl carrier protein + 1,2-didodecanoyl-sn-glycerol 3-phosphate  (cytosol)
   Genes: WP_041571507.1

7. CDP-diacylglycerol synthetase (n-C12:0) (DASYN120), EC 2.7.7.41
   CTP + H+ + 1,2-didodecanoyl-sn-glycerol 3-phosphate => CDP-1,2-didodecanoylglycerol + Diphosphate  (cytosol)
   Genes: WP_011257000.1

8. Phosphatidylglycerol synthase (n-C12:0) (PGSA120), EC 2.7.8.5
   CDP-1,2-didodecanoylglycerol + Glycerol 3-phosphate => CMP + H+ + Phosphatidylglycerophosphate (didodecanoyl, n-C12:0)  (cytosol)
   Genes: WP_011256871.1

9. Phosphatidylglycerol phosphate phosphatase (n-C14:0) (PGPP120), EC 3.1.3.27
   H2O + Phosphatidylglycerophosphate (didodecanoyl, n-C12:0) => Phosphatidylglycerol (didodecanoyl, n-C12:0) + Phosphate  (cytosol)
   Genes: WP_041571481.1

10. Acyl-(acyl carrier protein):phosphate acyltransferase (C14:0) (ACPPAT140)
   H+ + Myristoyl-ACP (n-C14:0ACP) + Phosphate => Acyl carrier protein + Tetradecanoyl-phosphate (n-C14:0)  (cytosol)
   Genes: WP_011256813.1 and WP_011256935.1

11. Acyl-phosphate:glycerol-3-phosphate acyltransferase (C14:0) (APG3PAT140)
   Glycerol 3-phosphate + Tetradecanoyl-phosphate (n-C14:0) => 1-tetradecanoyl-sn-glycerol 3-phosphate + H+ + Phosphate  (cytosol)
   Genes: WP_011256621.1

12. 1-tetradecanoyl-sn-glycerol 3-phosphate O-acyltransferase (n-C14:0) (AGPAT140), EC 2.3.1.51
   1-tetradecanoyl-sn-glycerol 3-phosphate + Myristoyl-ACP (n-C14:0ACP) => Acyl carrier protein + 1,2-ditetradecanoyl-sn-glycerol 3-phosphate  (cytosol)
   Genes: WP_041571507.1

13. CDP-diacylglycerol synthetase (n-C14:0) (DASYN140), EC 2.7.7.41
   CTP + H+ + 1,2-ditetradecanoyl-sn-glycerol 3-phosphate => CDP-1,2-ditetradecanoylglycerol + Diphosphate  (cytosol)
   Genes: WP_011257000.1

14. Phosphatidylglycerol synthase (n-C14:0) (PGSA140)
   CDP-1,2-ditetradecanoylglycerol + Glycerol 3-phosphate => CMP + H+ + Phosphatidylglycerophosphate (ditetradecanoyl, n-C14:0)  (cytosol)
   Genes: WP_011256871.1

15. Phosphatidylglycerol phosphate phosphatase (n-C14:0) (PGPP140)
   H2O + Phosphatidylglycerophosphate (ditetradecanoyl, n-C14:0) => Phosphatidylglycerol (ditetradecanoyl, n-C14:0) + Phosphate  (cytosol)
   Genes: WP_041571481.1

16. Acyl-(acyl carrier protein):phosphate acyltransferase (C14:1) (ACPPAT141)
   H+ + Phosphate + Cis-tetradec-7-enoyl-[acyl-carrier protein] (n-C14:1) => Acyl carrier protein + Tetradecanoyl-phosphate (n-C14:1)  (cytosol)
   Genes: WP_011256813.1 and WP_011256935.1

17. Acyl-phosphate:glycerol-3-phosphate acyltransferase (C14:1) (APG3PAT141)
   Glycerol 3-phosphate + Tetradecanoyl-phosphate (n-C14:1) => 1-tetradec-7-enoyl-sn-glycerol 3-phosphate + H+ + Phosphate  (cytosol)
   Genes: WP_011256621.1

18. 1-tetradec-7-enoyl-sn-glycerol 3-phosphate O-acyltransferase (n-C14:1) (AGPAT141), EC 2.3.1.51
   1-tetradec-7-enoyl-sn-glycerol 3-phosphate + Cis-tetradec-7-enoyl-[acyl-carrier protein] (n-C14:1) => Acyl carrier protein + 1,2-ditetradec-7-enoyl-sn-glycerol 3-phosphate  (cytosol)

19. CDP-diacylglycerol synthetase (n-C14:1) (DASYN141), EC 2.7.7.41
   CTP + H+ + 1,2-ditetradec-7-enoyl-sn-glycerol 3-phosphate => CDP-1,2-ditetradec-7-enoylglycerol + Diphosphate  (cytosol)
   Genes: WP_011257000.1

20. Phosphatidylglycerol synthase (n-C14:1) (PGSA141)
   CDP-1,2-ditetradec-7-enoylglycerol + Glycerol 3-phosphate => CMP + H+ + Phosphatidylglycerophosphate (ditetradec-7-enoyl, n-C14:1)  (cytosol)
   Genes: WP_011256871.1

21. Phosphatidylglycerol phosphate phosphatase (n-C14:1) (PGPP141)
   H2O + Phosphatidylglycerophosphate (ditetradec-7-enoyl, n-C14:1) => Phosphatidylglycerol (ditetradec-7-enoyl, n-C14:1) + Phosphate  (cytosol)
   Genes: WP_041571481.1

22. Acyl-(acyl carrier protein):phosphate acyltransferase (C16:0) (ACPPAT160)
   H+ + Palmitoyl-ACP (n-C16:0ACP) + Phosphate => Acyl carrier protein + Hexadecanoyl-phosphate (n-C16:0)  (cytosol)
   Genes: WP_011256813.1 and WP_011256935.1

23. Acyl-phosphate:glycerol-3-phosphate acyltransferase (C16:0) (APG3PAT160)
   Glycerol 3-phosphate + Hexadecanoyl-phosphate (n-C16:0) => 1-hexadecanoyl-sn-glycerol 3-phosphate + H+ + Phosphate  (cytosol)
   Genes: WP_011256621.1

24. 1-hexadecanoyl-sn-glycerol 3-phosphate O-acyltransferase (n-C16:0) (AGPAT160), EC 2.3.1.51
   1-hexadecanoyl-sn-glycerol 3-phosphate + Palmitoyl-ACP (n-C16:0ACP) => Acyl carrier protein + 1,2-dihexadecanoyl-sn-glycerol 3-phosphate  (cytosol)
   Genes: WP_041571507.1

25. CDP-diacylglycerol synthetase (n-C16:0) (DASYN160), EC 2.7.7.41
   CTP + H+ + 1,2-dihexadecanoyl-sn-glycerol 3-phosphate => CDP-1,2-dihexadecanoylglycerol + Diphosphate  (cytosol)
   Genes: WP_011257000.1

26. Phosphatidylglycerol synthase (n-C16:0) (PGSA160), EC 2.7.8.5
   CDP-1,2-dihexadecanoylglycerol + Glycerol 3-phosphate => CMP + H+ + Phosphatidylglycerophosphate (dihexadecanoyl, n-C16:0)  (cytosol)
   Genes: WP_011256871.1

27. Phosphatidylglycerol phosphate phosphatase (n-C16:0) (PGPP160), EC 3.1.3.27
   H2O + Phosphatidylglycerophosphate (dihexadecanoyl, n-C16:0) => Phosphatidylglycerol (dihexadecanoyl, n-C16:0) + Phosphate  (cytosol)
   Genes: WP_041571481.1

28. Phosphatidylserine syntase (n-C16:0) (PSSA160), EC 2.7.8.8
   CDP-1,2-dihexadecanoylglycerol + L-Serine => CMP + H+ + Phosphatidylserine (dihexadecanoyl, n-C16:0)  (cytosol)
   Genes: WP_011256623.1

29. Phosphatidylserine decarboxylase (n-C16:0) (PSD160), EC 4.1.1.65
   H+ + Phosphatidylserine (dihexadecanoyl, n-C16:0) => CO2 + Phosphatidylethanolamine (dihexadecanoyl, n-C16:0)  (cytosol)
   Genes: WP_041571460.1

30. Acyl-(acyl carrier protein):phosphate acyltransferase (C16:1) (ACPPAT161)
   H+ + Cis-hexadec-9-enoyl-[acyl-carrier protein] (n-C16:1) + Phosphate => Acyl carrier protein + Hexadecanoyl-phosphate (n-C16:1)  (cytosol)
   Genes: WP_011256813.1 and WP_011256935.1

31. Acyl-phosphate:glycerol-3-phosphate acyltransferase (C16:1) (APG3PAT161)
   Glycerol 3-phosphate + Hexadecanoyl-phosphate (n-C16:1) => 1-hexadec-9-enoyl-sn-glycerol 3-phosphate + H+ + Phosphate  (cytosol)
   Genes: WP_011256621.1

32. 1-hexadec-7-enoyl-sn-glycerol 3-phosphate O-acyltransferase (n-C16:1) (AGPAT161), EC 2.3.1.51
   1-hexadec-9-enoyl-sn-glycerol 3-phosphate + Cis-hexadec-9-enoyl-[acyl-carrier protein] (n-C16:1) => Acyl carrier protein + 1,2-dihexadec-9-enoyl-sn-glycerol 3-phosphate  (cytosol)
   Genes: WP_041571507.1

33. CDP-diacylglycerol synthetase (n-C16:1) (DASYN161), EC 2.7.7.41
   CTP + H+ + 1,2-dihexadec-9-enoyl-sn-glycerol 3-phosphate => CDP-1,2-dihexadec-9-enoylglycerol + Diphosphate  (cytosol)
   Genes: WP_011257000.1

34. Phosphatidylglycerol synthase (n-C16:1) (PGSA161), EC 2.7.8.5
   CDP-1,2-dihexadec-9-enoylglycerol + Glycerol 3-phosphate => CMP + H+ + Phosphatidylglycerophosphate (dihexadec-9-enoyl, n-C16:1)  (cytosol)
   Genes: WP_011256871.1

35. Phosphatidylglycerol phosphate phosphatase (n-C16:1) (PGPP161), EC 3.1.3.27
   H2O + Phosphatidylglycerophosphate (dihexadec-9-enoyl, n-C16:1) => Phosphatidylglycerol (dihexadec-9-enoyl, n-C16:1) + Phosphate  (cytosol)
   Genes: WP_041571481.1

36. Acyl-(acyl carrier protein):phosphate acyltransferase (C18:0) (ACPPAT180)
   H+ + Octadecanoyl-ACP (n-C18:0ACP) + Phosphate => Acyl carrier protein + Octadecanoyl-phosphate (n-C18:0)  (cytosol)
   Genes: WP_011256813.1 and WP_011256935.1

37. Acyl-phosphate:glycerol-3-phosphate acyltransferase (C18:0) (APG3PAT180)
   Glycerol 3-phosphate + Octadecanoyl-phosphate (n-C18:0) => 1-octadecanoyl-sn-glycerol 3-phosphate + H+ + Phosphate  (cytosol)
   Genes: WP_011256621.1

38. 1-octadecanoyl-sn-glycerol 3-phosphate O-acyltransferase (n-C18:0) (AGPAT180), EC 2.3.1.51
   1-octadecanoyl-sn-glycerol 3-phosphate + Octadecanoyl-ACP (n-C18:0ACP) => Acyl carrier protein + 1,2-dioctadecanoyl-sn-glycerol 3-phosphate  (cytosol)
   Genes: WP_041571507.1

39. CDP-diacylglycerol synthetase (n-C18:0) (DASYN180), EC 2.7.7.41
   CTP + H+ + 1,2-dioctadecanoyl-sn-glycerol 3-phosphate => CDP-1,2-dioctadecanoylglycerol + Diphosphate  (cytosol)
   Genes: WP_011257000.1

40. Phosphatidylglycerol synthase (n-C18:0) (PGSA180), EC 2.7.8.5
   CDP-1,2-dioctadecanoylglycerol + Glycerol 3-phosphate => CMP + H+ + Phosphatidylglycerophosphate (dioctadecanoyl, n-C18:0)  (cytosol)
   Genes: WP_011256871.1

41. Phosphatidylglycerol phosphate phosphatase (n-C18:0) (PGPP180), EC 3.1.3.27
   H2O + Phosphatidylglycerophosphate (dioctadecanoyl, n-C18:0) => Phosphatidylglycerol (dioctadecanoyl, n-C18:0) + Phosphate  (cytosol)
   Genes: WP_041571481.1

42. Phosphatidylserine syntase (n-C18:0) (PSSA180), EC 2.7.8.8
   CDP-1,2-dioctadecanoylglycerol + L-Serine => CMP + H+ + Phosphatidylserine (dioctadecanoyl, n-C18:0)  (cytosol)
   Genes: WP_011256623.1

43. Phosphatidylserine decarboxylase (n-C18:0) (PSD180), EC 4.1.1.65
   H+ + Phosphatidylserine (dioctadecanoyl, n-C18:0) => CO2 + Phosphatidylethanolamine (dioctadecanoyl, n-C18:0)  (cytosol)
   Genes: WP_041571460.1

44. Acyl-(acyl carrier protein):phosphate acyltransferase (C18:1) (ACPPAT181)
   H+ + Cis-octadec-11-enoyl-[acyl-carrier protein] (n-C18:1) + Phosphate => Acyl carrier protein + Octadecanoyl-phosphate (n-C18:1)  (cytosol)
   Genes: WP_011256813.1 and WP_011256935.1

45. Acyl-phosphate:glycerol-3-phosphate acyltransferase (C18:1) (APG3PAT181)
   Glycerol 3-phosphate + Octadecanoyl-phosphate (n-C18:1) => 1-octadec-11-enoyl-sn-glycerol 3-phosphate + H+ + Phosphate  (cytosol)
   Genes: WP_011256621.1

46. 1-octadec-7-enoyl-sn-glycerol 3-phosphate O-acyltransferase (n-C18:1) (AGPAT181), EC 2.3.1.51
   1-octadec-11-enoyl-sn-glycerol 3-phosphate + Cis-octadec-11-enoyl-[acyl-carrier protein] (n-C18:1) => Acyl carrier protein + 1,2-dioctadec-11-enoyl-sn-glycerol 3-phosphate  (cytosol)
   Genes: WP_041571507.1

47. CDP-diacylglycerol synthetase (n-C18:1) (DASYN181), EC 2.7.7.41
   CTP + H+ + 1,2-dioctadec-11-enoyl-sn-glycerol 3-phosphate => CDP-1,2-dioctadec-11-enoylglycerol + Diphosphate  (cytosol)
   Genes: WP_011257000.1

48. Phosphatidylglycerol synthase (n-C18:1) (PGSA181), EC 2.7.8.5
   CDP-1,2-dioctadec-11-enoylglycerol + Glycerol 3-phosphate => CMP + H+ + Phosphatidylglycerophosphate (dioctadec-11-enoyl, n-C18:1)  (cytosol)
   Genes: WP_011256871.1

49. Phosphatidylglycerol phosphate phosphatase (n-C18:1) (PGPP181), EC 3.1.3.27
   H2O + Phosphatidylglycerophosphate (dioctadec-11-enoyl, n-C18:1) => Phosphatidylglycerol (dioctadec-11-enoyl, n-C18:1) + Phosphate  (cytosol)
   Genes: WP_041571481.1

50. Diacylglycerol kinase (n-C16:0) (DAGK160), EC 2.7.1.107
   1,2-Diacyl-sn-glycerol (dihexadecanoyl, n-C16:0) + ATP => ADP + H+ + 1,2-dihexadecanoyl-sn-glycerol 3-phosphate  (cytosol)

51. Diacylglycerol kinase (n-C18:0) (DAGK180)
   1,2-Diacyl-sn-glycerol (dioctadecanoyl, n-C18:0) + ATP => ADP + H+ + 1,2-dioctadecanoyl-sn-glycerol 3-phosphate  (cytosol)

52. Lysophospholipase L2 (2-acylglycerophosphoglycerol, n-C14:0) (LPLIPAL2G140)
   2-Acyl-sn-glycero-3-phosphoglycerol (n-C14:0) + H2O => Glycerophosphoglycerol + H+ + Tetradecanoate (n-C14:0)  (cytosol)

53. Glycerophosphodiester phosphodiesterase (Glycerophosphoglycerol) (GPDDA4), EC 3.1.4.46
   Glycerophosphoglycerol + H2O => Glycerol + Glycerol 3-phosphate + H+  (cytosol)

54. Glycerol-3-phosphate acyltransferase (C12:0) (G3PAT120), EC 2.3.1.15
   Dodecanoyl-ACP (n-C12:0ACP) + Glycerol 3-phosphate => 1-dodecanoyl-sn-glycerol 3-phosphate + Acyl carrier protein  (cytosol)
   Genes: WP_011256813.1

55. Glycerol-3-phosphate acyltransferase (C14:0) (G3PAT140), EC 2.3.1.15
   Glycerol 3-phosphate + Myristoyl-ACP (n-C14:0ACP) => 1-tetradecanoyl-sn-glycerol 3-phosphate + Acyl carrier protein  (cytosol)
   Genes: WP_011256813.1

56. Glycerol-3-phosphate acyltransferase (C16:0) (G3PAT160), EC 2.3.1.15
   Glycerol 3-phosphate + Palmitoyl-ACP (n-C16:0ACP) => 1-hexadecanoyl-sn-glycerol 3-phosphate + Acyl carrier protein  (cytosol)
   Genes: WP_011256813.1

57. Glycerol-3-phosphate acyltransferase (C16:1) (G3PAT161), EC 2.3.1.15
   Glycerol 3-phosphate + Cis-hexadec-9-enoyl-[acyl-carrier protein] (n-C16:1) => 1-hexadec-9-enoyl-sn-glycerol 3-phosphate + Acyl carrier protein  (cytosol)
   Genes: WP_011256813.1

58. Glycerol-3-phosphate acyltransferase (C18:0) (G3PAT180), EC 2.3.1.15
   Glycerol 3-phosphate + Octadecanoyl-ACP (n-C18:0ACP) => 1-octadecanoyl-sn-glycerol 3-phosphate + Acyl carrier protein  (cytosol)
   Genes: WP_011256813.1

59. Glycerol-3-phosphate acyltransferase (C18:1) (G3PAT181), EC 2.3.1.15
   Glycerol 3-phosphate + Cis-octadec-11-enoyl-[acyl-carrier protein] (n-C18:1) => 1-octadec-11-enoyl-sn-glycerol 3-phosphate + Acyl carrier protein  (cytosol)
   Genes: WP_011256813.1

60. Glycerol-3-phosphate dehydrogenase (NAD) (G3PD1), EC 1.1.1.94
   Glycerol 3-phosphate + NAD+ <=> Dihydroxyacetone phosphate + H+ + NADH  (cytosol)
   Genes: WP_011256795.1

61. 2-acyl-glycerophospho-ethanolamine acyltransferase (n-C14:0) (2AGPEAT140)
   2-Acyl-sn-glycero-3-phosphoethanolamine (n-C14:0) + ATP + Tetradecanoate (n-C14:0) => AMP + Phosphatidylethanolamine (ditetradecanoyl, n-C14:0) + Diphosphate  (cytosol)

62. 2-acyl-glycerophospho-glycerol acyltransferase (n-C14:0) (2AGPGAT140)
   2-Acyl-sn-glycero-3-phosphoglycerol (n-C14:0) + ATP + Tetradecanoate (n-C14:0) => AMP + Phosphatidylglycerol (ditetradecanoyl, n-C14:0) + Diphosphate  (cytosol)

63. Lysophospholipase L2 (2-acylglycerophosphoglycerol, n-C16:0) (LPLIPAL2G160)
   2-Acyl-sn-glycero-3-phosphoglycerol (n-C16:0) + H2O => Glycerophosphoglycerol + H+ + Hexadecanoate (n-C16:0)  (cytosol)

64. 2-acyl-glycerophospho-glycerol acyltransferase (n-C16:0) (2AGPGAT160)
   2-Acyl-sn-glycero-3-phosphoglycerol (n-C16:0) + ATP + Hexadecanoate (n-C16:0) => AMP + Phosphatidylglycerol (dihexadecanoyl, n-C16:0) + Diphosphate  (cytosol)

65. Phosphatidylglycerol phosphate phosphatase (periplasm, n-C14:0) (PGPP120pp), EC 3.1.3.27
   H2O + Phosphatidylglycerophosphate (didodecanoyl, n-C12:0) => Phosphatidylglycerol (didodecanoyl, n-C12:0) + Phosphate  (periplasm)
   Genes: WP_041571481.1

66. Phospholipase A2 (phosphatidylglycerol, n-C12:0) (periplasm) (PLIPA2G120pp)
   H2O + Phosphatidylglycerol (didodecanoyl, n-C12:0) => 1-Acyl-sn-glycero-3-phosphoglycerol (n-C12:0) + Dodecanoate (n-C12:0) + H+  (periplasm)

67. Lysophospholipase L1 (2-acylglycerophosphoglycerol, n-C12:0) (periplasm) (LPLIPAL1G120pp)
   1-Acyl-sn-glycero-3-phosphoglycerol (n-C12:0) + H2O => Dodecanoate (n-C12:0) + Glycerophosphoglycerol + H+  (periplasm)

68. Phosphatidylglycerol phosphate phosphatase (periplasm, n-C14:0) (PGPP140pp)
   H2O + Phosphatidylglycerophosphate (ditetradecanoyl, n-C14:0) => Phosphatidylglycerol (ditetradecanoyl, n-C14:0) + Phosphate  (periplasm)
   Genes: WP_041571481.1

69. Phospholipase A1 (phosphatidylglycerol, n-C14:0) (periplasm) (PLIPA1G140pp)
   H2O + Phosphatidylglycerol (ditetradecanoyl, n-C14:0) => 2-Acyl-sn-glycero-3-phosphoglycerol (n-C14:0) + H+ + Tetradecanoate (n-C14:0)  (periplasm)

70. Phosphatidylglycerol phosphate phosphatase (periplasm, n-C14:1) (PGPP141pp)
   H2O + Phosphatidylglycerophosphate (ditetradec-7-enoyl, n-C14:1) => Phosphatidylglycerol (ditetradec-7-enoyl, n-C14:1) + Phosphate  (periplasm)
   Genes: WP_041571481.1

71. Phospholipase A2 (phosphatidylglycerol, n-C14:1) (periplasm) (PLIPA2G141pp)
   H2O + Phosphatidylglycerol (ditetradec-7-enoyl, n-C14:1) => 1-Acyl-sn-glycero-3-phosphoglycerol (n-C14:1) + H+ + Tetradecenoate (n-C14:1)  (periplasm)

72. Lysophospholipase L1 (2-acylglycerophosphoglycerol, n-C14:1) (periplasm) (LPLIPAL1G141pp)
   1-Acyl-sn-glycero-3-phosphoglycerol (n-C14:1) + H2O => Glycerophosphoglycerol + H+ + Tetradecenoate (n-C14:1)  (periplasm)

73. Phosphatidylglycerol phosphate phosphatase (periplasm, n-C16:0) (PGPP160pp), EC 3.1.3.27
   H2O + Phosphatidylglycerophosphate (dihexadecanoyl, n-C16:0) => Phosphatidylglycerol (dihexadecanoyl, n-C16:0) + Phosphate  (periplasm)
   Genes: WP_041571481.1

74. Cardiolipin synthase (periplasmic, n-C16:0) (CLPNS160pp)
   2 Phosphatidylglycerol (dihexadecanoyl, n-C16:0) <=> Cardiolipin (tetrahexadecanoyl, n-C16:0) + Glycerol  (periplasm)

75. Cardiolipin hydrolase (periplasm, n-C16:0) (CLPNH160pp)
   Cardiolipin (tetrahexadecanoyl, n-C16:0) + H2O => H+ + 1,2-dihexadecanoyl-sn-glycerol 3-phosphate + Phosphatidylglycerol (dihexadecanoyl, n-C16:0)  (periplasm)

76. Phosphatidate phosphatase (periplasmic, n-C16:0) (PAPA160pp), EC 3.1.3.4
   H2O + 1,2-dihexadecanoyl-sn-glycerol 3-phosphate => 1,2-Diacyl-sn-glycerol (dihexadecanoyl, n-C16:0) + Phosphate  (periplasm)

77. Phospholipase A1 (phosphatidylglycerol, n-C16:0) (periplasm) (PLIPA1G160pp)
   H2O + Phosphatidylglycerol (dihexadecanoyl, n-C16:0) => 2-Acyl-sn-glycero-3-phosphoglycerol (n-C16:0) + H+ + Hexadecanoate (n-C16:0)  (periplasm)

78. Cardiolipin synthase (periplasmic, n-C18:0) (CLPNS180pp)
   2 Phosphatidylglycerol (dioctadecanoyl, n-C18:0) <=> Cardiolipin (tetraoctadecanoyl, n-C18:0) + Glycerol  (periplasm)

79. Cardiolipin hydrolase (periplasm, n-C18:0) (CLPNH180pp)
   Cardiolipin (tetraoctadecanoyl, n-C18:0) + H2O => H+ + 1,2-dioctadecanoyl-sn-glycerol 3-phosphate + Phosphatidylglycerol (dioctadecanoyl, n-C18:0)  (periplasm)

80. Phosphatidate phosphatase (periplasmic, n-C18:0) (PAPA180pp)
   H2O + 1,2-dioctadecanoyl-sn-glycerol 3-phosphate => 1,2-Diacyl-sn-glycerol (dioctadecanoyl, n-C18:0) + Phosphate  (periplasm)

81. Phospholipase A2 (phosphatidylglycerol, n-C18:0) (periplasm) (PLIPA2G180pp)
   H2O + Phosphatidylglycerol (dioctadecanoyl, n-C18:0) => 1-Acyl-sn-glycero-3-phosphoglycerol (n-C18:0) + H+ + Octadecanoate (n-C18:0)  (periplasm)

82. Lysophospholipase L1 (2-acylglycerophosphoglycerol, n-C18:0) (periplasm) (LPLIPAL1G180pp)
   1-Acyl-sn-glycero-3-phosphoglycerol (n-C18:0) + H2O => Glycerophosphoglycerol + H+ + Octadecanoate (n-C18:0)  (periplasm)

83. Phosphatidylglycerol phosphate phosphatase (periplasm, n-C16:1) (PGPP161pp), EC 3.1.3.27
   H2O + Phosphatidylglycerophosphate (dihexadec-9-enoyl, n-C16:1) => Phosphatidylglycerol (dihexadec-9-enoyl, n-C16:1) + Phosphate  (periplasm)
   Genes: WP_041571481.1

84. Phospholipase A2 (phosphatidylglycerol, n-C16:1) (periplasm) (PLIPA2G161pp)
   H2O + Phosphatidylglycerol (dihexadec-9-enoyl, n-C16:1) => 1-Acyl-sn-glycero-3-phosphoglycerol (n-C16:1) + H+ + Hexadecenoate (n-C16:1)  (periplasm)

85. Lysophospholipase L1 (2-acylglycerophosphoglycerol, n-C16:1) (periplasm) (LPLIPAL1G161pp)
   1-Acyl-sn-glycero-3-phosphoglycerol (n-C16:1) + H2O => Glycerophosphoglycerol + H+ + Hexadecenoate (n-C16:1)  (periplasm)

86. Phosphatidylglycerol phosphate phosphatase (periplasm, n-C18:0) (PGPP180pp), EC 3.1.3.27
   H2O + Phosphatidylglycerophosphate (dioctadecanoyl, n-C18:0) => Phosphatidylglycerol (dioctadecanoyl, n-C18:0) + Phosphate  (periplasm)
   Genes: WP_041571481.1

87. Phosphatidylglycerol phosphate phosphatase (periplasm, n-C18:1) (PGPP181pp), EC 3.1.3.27
   H2O + Phosphatidylglycerophosphate (dioctadec-11-enoyl, n-C18:1) => Phosphatidylglycerol (dioctadec-11-enoyl, n-C18:1) + Phosphate  (periplasm)
   Genes: WP_041571481.1

88. Phospholipase A1 (phosphatidylglycerol, n-C18:1) (periplasm) (PLIPA1G181pp)
   H2O + Phosphatidylglycerol (dioctadec-11-enoyl, n-C18:1) => 2-Acyl-sn-glycero-3-phosphoglycerol (n-C18:1) + H+ + Octadecenoate (n-C18:1)  (periplasm)

89. Phospholipase A2 (phosphatidylglycerol, n-C18:1) (periplasm) (PLIPA2G181pp)
   H2O + Phosphatidylglycerol (dioctadec-11-enoyl, n-C18:1) => 1-Acyl-sn-glycero-3-phosphoglycerol (n-C18:1) + H+ + Octadecenoate (n-C18:1)  (periplasm)

90. Lysophospholipase L1 (2-acylglycerophosphoglycerol, n-C18:1) (periplasm) (LPLIPAL1G181pp)
   1-Acyl-sn-glycero-3-phosphoglycerol (n-C18:1) + H2O => Glycerophosphoglycerol + H+ + Octadecenoate (n-C18:1)  (periplasm)

91. Phospholipase A1 (phosphatidylethanolamine, n-C12:0) (periplasm) (PLIPA1E120pp)
   H2O + Phosphatidylethanolamine (didodecanoyl, n-C12:0) => 2-Acyl-sn-glycero-3-phosphoethanolamine (n-C12:0) + Dodecanoate (n-C12:0) + H+  (periplasm)

92. Phospholipase A1 (phosphatidylethanolamine, n-C14:0) (periplasm) (PLIPA1E140pp)
   H2O + Phosphatidylethanolamine (ditetradecanoyl, n-C14:0) => 2-Acyl-sn-glycero-3-phosphoethanolamine (n-C14:0) + H+ + Tetradecanoate (n-C14:0)  (periplasm)

93. Phospholipase A1 (phosphatidylethanolamine, n-C18:1) (periplasm) (PLIPA1E181pp)
   H2O + Phosphatidylethanolamine (dioctadec-11-enoyl, n-C18:1) => 2-Acyl-sn-glycero-3-phosphoethanolamine (n-C18:1) + H+ + Octadecenoate (n-C18:1)  (periplasm)

94. Phospholipase A2 (phosphatidylethanolamine, n-C16:0) (periplasm) (PLIPA2E160pp)
   H2O + Phosphatidylethanolamine (dihexadecanoyl, n-C16:0) => 1-Acyl-sn-glycero-3-phosphoethanolamine (n-C16:0) + H+ + Hexadecanoate (n-C16:0)  (periplasm)

95. Lysophospholipase L1 (2-acylglycerophosphoethanolamine, n-C16:0) (periplasm) (LPLIPAL1E160pp)
   1-Acyl-sn-glycero-3-phosphoethanolamine (n-C16:0) + H2O => Sn-Glycero-3-phosphoethanolamine + H+ + Hexadecanoate (n-C16:0)  (periplasm)

96. Phospholipase A2 (phosphatidylethanolamine, n-C18:0) (periplasm) (PLIPA2E180pp)
   H2O + Phosphatidylethanolamine (dioctadecanoyl, n-C18:0) => 1-Acyl-sn-glycero-3-phosphoethanolamine (n-C18:0) + H+ + Octadecanoate (n-C18:0)  (periplasm)

97. Lysophospholipase L1 (2-acylglycerophosphoethanolamine, n-C18:0) (periplasm) (LPLIPAL1E180pp)
   1-Acyl-sn-glycero-3-phosphoethanolamine (n-C18:0) + H2O => Sn-Glycero-3-phosphoethanolamine + H+ + Octadecanoate (n-C18:0)  (periplasm)

98. Sulfite reductase (SO3R)
   5 H+ + 3 NADH + Sulfite => 3 H2O + Hydrogen sulfide + 3 NAD+  (cytosol)